Cardiolipin Biosynthesis CL(20:4(5Z,8Z,11Z,14Z)/14:0/22:5(7Z,10Z,13Z,16Z,19Z)/18:2(9Z,12Z)) (SMP0672601)

Organism: Rattus norvegicus
Category: Metabolite Pathway / Metabolic

Summary
Cardiolipin (CL) is an important component of the inner mitochondrial membrane where it constitutes about 20% of the total lipid composition. It is essential for the optimal function of numerous enzymes that are involved in mitochondrial energy metabolism (Wikipedia). Cardiolipin biosynthesis occurs mainly in the mitochondria, but there also exists an alternative synthesis route for CDP-diacylglycerol that takes place in the endoplasmic reticulum. This second route may supplement this pathway. All membrane-localized enzymes are coloured dark green in the image. First, dihydroxyacetone phosphate (or glycerone phosphate) from glycolysis is used by the cytosolic enzyme glycerol-3-phosphate dehydrogenase [NAD(+)] to synthesize sn-glycerol 3-phosphate. Second, the mitochondrial outer membrane enzyme glycerol-3-phosphate acyltransferase esterifies an acyl-group to the sn-1 position of sn-glycerol 3-phosphate to form 1-acyl-sn-glycerol 3-phosphate (lysophosphatidic acid or LPA). Third, the enzyme 1-acyl-sn-glycerol-3-phosphate acyltransferase converts LPA into phosphatidic acid (PA or 1,2-diacyl-sn-glycerol 3-phosphate) by esterifying an acyl-group to the sn-2 position of the glycerol backbone. PA is then transferred to the inner mitochondrial membrane to continue cardiolipin synthesis. Fourth, magnesium-dependent phosphatidate cytidylyltransferase catalyzes the conversion of PA into CDP-diacylglycerol. Fifth, CDP-diacylglycerol--glycerol-3-phosphate 3-phosphatidyltransferase synthesizes phosphatidylglycerophosphate (PGP). Sixth, phosphatidylglycerophosphatase and protein-tyrosine phosphatase dephosphorylates PGP to form phosphatidylglycerol (PG). Last, cardiolipin synthase catalyzes the synthesis of cardiolipin by transferring a phosphatidyl group from a second CDP-diacylglycerol to PG. It requires a divalent metal cation cofactor.

References
PMID 15057822, PMID 22673903, PMID 15489334, PMID 15632090